One subsystem of 290338.8 (emmamglass/ProbioticsAndWomensHealth), a genome-scale metabolic model of Citrobacter koseri ATCC BAA-895: 74 reactions and 70 genes.
The model file names no subsystems; reactions are grouped by the subsystem or pathway that their identifiers have in BiGG, VMH, KEGG or MetaCyc, so a group may be only a fragment of its pathway.
Gene identifiers with a prefix, such as cko:CKO_02163, appear to be sequence matches in KEGG and can belong to other species.

1. Cytidylate Kinase, EC 2.7.4.14, 2.7.4.25
   ATP + CMP + H+ ⇌ ADP + CDP  (cytosol)
   Genes: cko:CKO_02163

2. 2'-Deoxycytidine diphosphate:oxidized-thioredoxin 2'-oxidoreductase, EC 1.17.4.1
   CDP + trdrd ⇌ H2O + dCDP + trdox  (cytosol)
   Genes: mmc:Mmcs_1085 or cko:CKO_00540 or cko:CKO_04024 or jpo:G7058_09485 or cko:CKO_00541 or cko:CKO_04025

3. Cytidylate Kinase, EC 2.7.4.14, 2.7.4.25
   dCMP + ATP + H+ ⇌ dCDP + ADP  (cytosol)
   Genes: cko:CKO_02163

4. dCTP:cytidine 5'-phosphotransferase, EC 2.7.1.48
   dCTP + Cytidine ⇌ CMP + H+ + dCDP  (cytosol)
   Genes: sty:STY2335

5. dCTP:uridine 5'-phosphotransferase, EC 2.7.1.48
   Uridine + dCTP ⇌ H+ + UMP + dCDP  (cytosol)
   Genes: sty:STY2335

6. Ump Kinase, EC 2.7.4.14, 2.7.4.22, 2.7.4.4
   UMP + ATP + H+ ⇌ UDP + ADP  (cytosol)
   Genes: cko:CKO_02163 or cko:CKO_03196

7. Rxnqt-4150, EC 3.1.3.5
   H2O + UMP → Uridine + Phosphate  (cytosol)
   Genes: cko:CKO_02669 or cko:CKO_04822 or bih:BIP78_1623 or apt:APA01_24010 or cko:CKO_04105 or cko:CKO_03418

8. Uridine:Phosphate Alpha-D-Ribosyltransferase, EC 2.4.2.2, 2.4.2.3
   Phosphate + Uridine ⇌ Uracil + Ribose 1-phosphate  (cytosol)
   Genes: cko:CKO_00118 or cko:CKO_02780 or cko:CKO_00173

9. deoxyuridine:orthophosphate 2-deoxy-D-ribosyltransferase, EC 2.4.2.1, 2.4.2.23, 2.4.2.3
   Phosphate + Deoxyuridine ⇌ Uracil + deoxyribose-1-phosphate  (cytosol)
   Genes: cko:CKO_00118 or cko:CKO_03407 or cko:CKO_00173 or cko:CKO_03409

10. 5-ribosyluracil 5-phosphate synthetase, EC 3.2.-.-, 4.2.1.70
   Uracil + ribose-5-phosphate ⇌ H2O + Pseudouridine 5'-phosphate  (cytosol)
   Genes: cko:CKO_00617

11. ATP:pseudouridine 5'-phosphotransferase, EC 2.7.1.83
   Pseudouridine + ATP ⇌ Pseudouridine 5'-phosphate + ADP + H+  (cytosol)
   Genes: cko:CKO_00616 or cko:CKO_00624

12. UMP diphosphorylase, EC 2.4.2.9
   Uracil + PRPP → PPi + H+ + UMP  (cytosol)
   Genes: cko:CKO_00293

13. ITP:uridine 5'-phosphotransferase, EC 2.7.1.48
   ITP + Uridine ⇌ H+ + IDP + UMP  (cytosol)
   Genes: sty:STY2335

14. ITP:cytidine 5'-phosphotransferase, EC 2.7.1.48
   ITP + Cytidine ⇌ CMP + H+ + IDP  (cytosol)
   Genes: sty:STY2335

15. dUTP:uridine 5'-phosphotransferase, EC 2.7.1.48
   Uridine + dUTP ⇌ H+ + UMP + dUDP  (cytosol)
   Genes: sty:STY2335

16. dGTP:uridine 5'-phosphotransferase, EC 2.7.1.48
   dGTP + Uridine ⇌ H+ + UMP + dGDP  (cytosol)
   Genes: sty:STY2335

17. GTP:uridine 5'-phosphotransferase, EC 2.7.1.48
   GTP + Uridine ⇌ GDP + H+ + UMP  (cytosol)
   Genes: sty:STY2335

18. UTP:uridine 5'-phosphotransferase, EC 2.7.1.48
   UTP + Uridine ⇌ UDP + H+ + UMP  (cytosol)
   Genes: sty:STY2335

19. dTTP:uridine 5'-phosphotransferase, EC 2.7.1.48
   Uridine + TTP ⇌ H+ + UMP + dTDP  (cytosol)
   Genes: sty:STY2335

20. ATP:uridine 5'-phosphotransferase, EC 2.7.1.48
   ATP + Uridine ⇌ ADP + H+ + UMP  (cytosol)
   Genes: sty:STY2335

21. dATP:uridine 5'-phosphotransferase, EC 2.7.1.48
   dATP + Uridine ⇌ H+ + UMP + dADP  (cytosol)
   Genes: sty:STY2335

22. dATP:cytidine 5'-phosphotransferase, EC 2.7.1.48
   dATP + Cytidine ⇌ CMP + H+ + dADP  (cytosol)
   Genes: sty:STY2335

23. Thymidylate Kinase, EC 2.7.4.12, 2.7.4.13, 2.7.4.9
   ATP + H+ + dTMP ⇌ dTDP + ADP  (cytosol)
   Genes: cko:CKO_01960

24. dTTP:cytidine 5'-phosphotransferase, EC 2.7.1.48
   TTP + Cytidine ⇌ CMP + H+ + dTDP  (cytosol)
   Genes: sty:STY2335

25. Dtdp Phosphotransferase, EC 2.7.4.6
   ATP + dTDP ⇌ ADP + TTP  (cytosol)
   Genes: cko:CKO_00265

26. dGTP:cytidine 5'-phosphotransferase, EC 2.7.1.48
   dGTP + Cytidine ⇌ CMP + H+ + dGDP  (cytosol)
   Genes: sty:STY2335

27. 2'-Deoxyuridine 5'-diphosphate:oxidized-thioredoxin, EC 1.17.4.1
   trdrd + UDP ⇌ dUDP + trdox + H2O  (cytosol)
   Genes: mmc:Mmcs_1085 or cko:CKO_00540 or cko:CKO_04024 or jpo:G7058_09485 or cko:CKO_00541 or cko:CKO_04025

28. ATP:dUMP phosphotransferase, EC 2.7.4.4, 2.7.4.9
   ATP + H+ + dUMP ⇌ ADP + dUDP  (cytosol)
   Genes: cko:CKO_01960

29. dUTP:cytidine 5'-phosphotransferase, EC 2.7.1.48
   dUTP + Cytidine ⇌ CMP + H+ + dUDP  (cytosol)
   Genes: sty:STY2335

30. Dudp Phosphotransferase, EC 2.7.4.6
   ATP + dUDP ⇌ ADP + dUTP  (cytosol)
   Genes: cko:CKO_00265

31. Dutp Pyrophosphatase, EC 3.6.1.19, 3.6.1.23
   dUTP + H2O → PPi + 2 H+ + dUMP  (cytosol)
   Genes: gct:GC56T3_0826 or cko:CKO_05097 or cko:CKO_04330

32. 5'-Nucleotidase (Dump), EC 3.1.3.5
   dUMP + H2O → Deoxyuridine + Phosphate  (cytosol)
   Genes: cko:CKO_02669 or cko:CKO_04822 or bih:BIP78_1623 or apt:APA01_24010 or cko:CKO_00504 or cko:CKO_04105 or cko:CKO_03418

33. Deoxycytidine aminohydrolase, EC 3.5.4.14, 3.5.4.5
   H2O + H+ + Deoxycytidine ⇌ NH3 + Deoxyuridine  (cytosol)
   Genes: dau:Daud_2046 or cko:CKO_00646

34. ATP:deoxyuridine 5'-phosphotransferase, EC 2.7.1.21
   ATP + Deoxyuridine ⇌ ADP + H+ + dUMP  (cytosol)
   Genes: cko:CKO_01317

35. 5,10-Methylenetetrahydrofolate:dUMP C-methyltransferase, EC 2.1.1.45
   5-10-Methylenetetrahydrofolate + dUMP → Dihydrofolate + dTMP  (cytosol)
   Genes: cko:CKO_04194

36. 5'-nucleotidase (dTMP), EC 3.1.3.35, 3.1.3.5
   dTMP + H2O → Thymidine + Phosphate  (cytosol)
   Genes: cko:CKO_02669 or cko:CKO_04822 or bih:BIP78_1623 or apt:APA01_24010 or cko:CKO_00504 or cko:CKO_04105 or cko:CKO_03418

37. Thymidine:Phosphate Deoxy-Alpha-D-Ribosyltransferase, EC 2.4.2.2, 2.4.2.4
   Phosphate + Thymidine ⇌ Thymine + deoxyribose-1-phosphate  (cytosol)
   Genes: cko:CKO_02780 or cko:CKO_03409

38. ATP:thymidine 5'-phosphotransferase, EC 2.7.1.21
   Thymidine + ATP ⇌ dTMP + ADP + H+  (cytosol)
   Genes: cko:CKO_01317

39. Dctp Deaminase, EC 3.5.4.13
   H2O + H+ + dCTP ⇌ NH3 + dUTP  (cytosol)
   Genes: cko:CKO_00716

40. Thioredoxin Reductase (Nadph), EC 1.6.4.5, 1.8.1.9
   NADPH + H+ + trdox ⇌ NADP + trdrd  (cytosol)
   Genes: hdl:HALDL1_09755 or git:C6V83_10585 or sali:L593_11230 or tac:Ta0984 or blas:BSY18_3318 or goq:ACH46_10195 or nmg:Nmag_0784 or elim:B2M23_00640 or plut:EI981_17105 or cko:CKO_02184 or chy:CHY_0560

41. Cytidine:orthophosphate alpha-D-ribosyltransferase, EC 2.4.2.2
   Cytosine + Ribose 1-phosphate → Phosphate + Cytidine  (cytosol)
   Genes: cko:CKO_02780

42. UTP:cytidine 5'-phosphotransferase, EC 2.7.1.48
   UTP + Cytidine ⇌ UDP + CMP + H+  (cytosol)
   Genes: sty:STY2335

43. ATP:cytidine 5'-phosphotransferase, EC 2.7.1.-, 2.7.1.213, 2.7.1.48
   ATP + Cytidine ⇌ ADP + CMP + H+  (cytosol)
   Genes: sty:STY2335

44. GTP:cytidine 5'-phosphotransferase, EC 2.7.1.-, 2.7.1.48
   GTP + Cytidine ⇌ GDP + CMP + H+  (cytosol)
   Genes: sty:STY2335

45. Cytidine Deaminase, EC 3.5.4.5
   H2O + H+ + Cytidine ⇌ NH3 + Uridine  (cytosol)
   Genes: dau:Daud_2046 or cko:CKO_00646

46. Dcdp Phosphotransferase, EC 2.7.4.6
   ATP + dCDP ⇌ ADP + dCTP  (cytosol)
   Genes: cko:CKO_00265

47. ATP:CDP phosphotransferase, EC 2.7.4.6
   ATP + CDP ⇌ ADP + CTP  (cytosol)
   Genes: cko:CKO_00265

48. Ctp Diphosphohydrolase (Diphosphate-Forming), EC 3.6.1.-, 3.6.1.65, 3.6.1.8
   CTP + H2O → PPi + CMP + 2 H+  (cytosol)
   Genes: cko:CKO_04136

49. CTP aminohydrolase, EC 3.5.4.13
   H2O + CTP + H+ ⇌ NH3 + UTP  (cytosol)
   Genes: cko:CKO_00716

50. CTP synthase, EC 6.3.4.2
   L-Glutamine + H2O + ATP + UTP → ADP + Phosphate + L-Glutamate + CTP + 2 H+  (cytosol)
   Genes: dda:Dd703_3700 or hhm:BN341_18130 or cko:CKO_04135

51. Utp:Ammonia Ligase (Adp-Forming), EC 6.3.4.2
   ATP + NH3 + UTP → ADP + Phosphate + CTP + 2 H+  (cytosol)
   Genes: dda:Dd703_3700 or hhm:BN341_18130 or cko:CKO_04135

52. Uridine triphosphate pyrophosphohydrolase, EC 3.6.1.19, 3.6.1.8
   H2O + UTP → PPi + 2 H+ + UMP  (cytosol)
   Genes: cko:CKO_04136

53. ATP:UDP phosphotransferase, EC 2.7.4.6
   ATP + UDP ⇌ ADP + UTP  (cytosol)
   Genes: cko:CKO_00265

54. 5'-Nucleotidase (Dcmp), EC 3.1.3.-, 3.1.3.5
   H2O + dCMP → Deoxycytidine + Phosphate  (cytosol)
   Genes: cko:CKO_02669 or cko:CKO_04822 or bih:BIP78_1623 or apt:APA01_24010 or cko:CKO_00504 or cko:CKO_04105 or cko:CKO_03418

55. Cytidine-5'-Monophosphate Phosphohydrolase, EC 3.1.3.5, 3.1.3.91
   H2O + CMP → Cytidine + Phosphate  (cytosol)
   Genes: cko:CKO_02669 or cko:CKO_04822 or bih:BIP78_1623 or apt:APA01_24010 or cko:CKO_04105 or cko:CKO_03418

56. OPRT, EC 2.4.2.10
   Orotidylic acid + PPi + H+ ⇌ Orotate + PRPP  (cytosol)
   Genes: cko:CKO_05100 or acou:A5CBH24_14940

57. (S)-dihydroorotate:quinone oxidoreductase, EC 1.3.5.2
   S-Dihydroorotate + Chinone ⇌ Orotate + Quinol  (cytosol)
   Genes: cko:CKO_02123

58. (S)-Dihydroorotate:Nad+ Oxidoreductase, EC 1.3.1.14, 1.3.3.2
   NAD + S-Dihydroorotate ⇌ NADH + H+ + Orotate  (cytosol)
   Genes: mmg:MTBMA_c15980

59. (Z)-3-ureidoacrylate-peracid amidohydrolase, EC 3.5.1.-, 3.5.1.110
   (2Z)-3-(carbamoylamino)prop-2-eneperoxoic acid + H2O ⇌ (2Z)-3-aminoprop-2-eneperoxoic acid + Carbamate + H+  (cytosol)
   Genes: amag:I533_16140

60. Ureidoacrylate Amidohydrolase, EC 3.5.1.110
   (2Z)-3-(carbamoylamino)prop-2-enoate + H2O → (2Z)-3-aminoprop-2-enoate + H+ + Carbamate  (cytosol)
   Genes: amag:I533_16140

61. CARBPSYN-RXN, EC 6.3.5.5
   H2O + 2 ATP + L-Glutamine + H2CO3 → Carbamoylphosphate + 2 ADP + Phosphate + L-Glutamate + 2 H+  (cytosol)
   Genes: cko:CKO_03351 or hav:AT03_00190 or haxi:HAALTHF_04080n or cko:CKO_03350

62. ASPCARBTRANS-RXN, EC 2.1.3.2
   L-Aspartate + Carbamoylphosphate → Phosphate + H+ + N-Carbamoyl-L-aspartate  (cytosol)
   Genes: cko:CKO_03563 or cko:CKO_03562

63. Dihydroorotase, EC 3.5.2.3
   N-Carbamoyl-L-aspartate + H+ ⇌ S-Dihydroorotate + H2O  (cytosol)
   Genes: cko:CKO_03586 or kpp:A79E_1733 or cko:CKO_02001

64. Udpglucose Pyrophosphohydrolase, EC 3.6.1.45, 3.6.1.8, 3.6.1.9
   UDP-glucose + H2O → 2 H+ + Glucose-1-phosphate + UMP  (cytosol)
   Genes: cko:CKO_04136

65. 3-Hydroxypropionate:Nadp+ Oxidoreductase, EC 1.1.1.-, 1.1.1.298
   Hydracrylic acid + NADP ⇌ NADPH + H+ + 3-Oxopropanoate  (cytosol)
   Genes: cko:CKO_01569

66. 2',3'-Cyclic UMP 3'-nucleotidohydrolase, EC 3.1.4.16
   2',3'-Cyclic UMP + H2O ⇌ 3'-UMP + H+  (cytosol)
   Genes: ova:OBV_40530 or cko:CKO_03616

67. 3'-nucleotidase (3'-UMP), EC 3.1.3.6
   H2O + 3'-UMP → Phosphate + Uridine  (cytosol)
   Genes: ova:OBV_40530 or cko:CKO_03616

68. 2',3'-Cyclic CMP 3'-nucleotidohydrolase, EC 3.1.4.16
   2',3'-Cyclic CMP + H2O ⇌ 3'-CMP + H+  (cytosol)
   Genes: ova:OBV_40530 or cko:CKO_03616

69. 3'-nucleotidase (3'-cMP), EC 3.1.3.6
   H2O + 3'-CMP → Phosphate + Cytidine  (cytosol)
   Genes: ova:OBV_40530 or cko:CKO_03616

70. ODCase, EC 4.1.1.23
   H+ + Orotidylic acid → CO2 + UMP  (cytosol)
   Genes: cko:CKO_01365

71. Cytidine-5'-Monophosphate Phosphoribohydrolase, EC 3.2.2.10
   H2O + CMP ⇌ Cytosine + alpha-D-Ribose 5-phosphate  (cytosol)
   Genes: cbra:A6J81_22095

72. Atp:2'-Deoxy-5-Hydroxymethylcytidine-5'-Diphosphate Phosphotransferase, EC 2.7.4.6
   2'-Deoxy-5-hydroxymethylcytidine-5'-diphosphate + ATP ⇌ 2'-Deoxy-5-hydroxymethylcytidine-5'-triphosphate + ADP  (cytosol)
   Genes: cko:CKO_00265

73. Beta-ureidopropionase, EC 3.5.1.6
   3-Ureidopropanoate + H2O + 2 H+ → CO2 + NH3 + beta-Alanine  (cytosol)
   Genes: cko:CKO_02939

74. 3-Ureidoisobutyrate amidohydrolase, EC 3.5.1.6
   3-Ureidoisobutyrate + H2O + 2 H+ → CO2 + NH3 + L-3-Amino-isobutyrate  (cytosol)
   Genes: cko:CKO_02939

Genes: cko:CKO_02163, cko:CKO_03196, cko:CKO_00616, cko:CKO_00624, cko:CKO_02669, cko:CKO_04822, bih:BIP78_1623, apt:APA01_24010, cko:CKO_00504, cko:CKO_04105, cko:CKO_03418, cko:CKO_04194, cko:CKO_05100, acou:A5CBH24_14940, cko:CKO_00118, cko:CKO_03407, cko:CKO_00173, cko:CKO_03409, cko:CKO_02780, dda:Dd703_3700, hhm:BN341_18130, cko:CKO_04135, mmc:Mmcs_1085, cko:CKO_00540, cko:CKO_04024, jpo:G7058_09485, cko:CKO_00541, cko:CKO_04025, amag:I533_16140, cko:CKO_03586, kpp:A79E_1733, cko:CKO_02001, cko:CKO_01960, cko:CKO_03351, hav:AT03_00190, haxi:HAALTHF_04080n, cko:CKO_03350, hdl:HALDL1_09755, git:C6V83_10585, sali:L593_11230, tac:Ta0984, blas:BSY18_3318, goq:ACH46_10195, nmg:Nmag_0784, elim:B2M23_00640, plut:EI981_17105, cko:CKO_02184, chy:CHY_0560, gct:GC56T3_0826, cko:CKO_05097, cko:CKO_04330, cko:CKO_03563, cko:CKO_03562, cko:CKO_04136, cko:CKO_02123, sty:STY2335, cko:CKO_01569, ova:OBV_40530, cko:CKO_03616, dau:Daud_2046, cko:CKO_00646, cko:CKO_01365, mmg:MTBMA_c15980, cko:CKO_00617, cbra:A6J81_22095, cko:CKO_01317, cko:CKO_00293, cko:CKO_00265, cko:CKO_02939, cko:CKO_00716

Subsystem: Pyrimidine metabolism